Cardiolipin Biosynthesis CL(13:0/i-15:0/i-16:0/25:0) (SMP0197925)

Organism: Homo sapiens
Category: Metabolic

Description
Cardiolipin (CL) is an important component of the inner mitochondrial membrane where it constitutes about 20% of the total lipid composition. It is essential for the optimal function of numerous enzymes that are involved in mitochondrial energy metabolism (Wikipedia). Cardiolipin biosynthesis occurs mainly in the mitochondria, but there also exists an alternative synthesis route for CDP-diacylglycerol that takes place in the endoplasmic reticulum. This second route may supplement this pathway. All membrane-localized enzymes are coloured dark green in the image. First, dihydroxyacetone phosphate (or glycerone phosphate) from glycolysis is used by the cytosolic enzyme glycerol-3-phosphate dehydrogenase [NAD(+)] to synthesize sn-glycerol 3-phosphate. Second, the mitochondrial outer membrane enzyme glycerol-3-phosphate acyltransferase esterifies an acyl-group to the sn-1 position of sn-glycerol 3-phosphate to form 1-acyl-sn-glycerol 3-phosphate (lysophosphatidic acid or LPA). Third, the enzyme 1-acyl-sn-glycerol-3-phosphate acyltransferase converts LPA into phosphatidic acid (PA or 1,2-diacyl-sn-glycerol 3-phosphate) by esterifying an acyl-group to the sn-2 position of the glycerol backbone. PA is then transferred to the inner mitochondrial membrane to continue cardiolipin synthesis. Fourth, magnesium-dependent phosphatidate cytidylyltransferase catalyzes the conversion of PA into CDP-diacylglycerol. Fifth, CDP-diacylglycerol--glycerol-3-phosphate 3-phosphatidyltransferase synthesizes phosphatidylglycerophosphate (PGP). Sixth, phosphatidylglycerophosphatase and protein-tyrosine phosphatase dephosphorylates PGP to form phosphatidylglycerol (PG). Last, cardiolipin synthase catalyzes the synthesis of cardiolipin by transferring a phosphatidyl group from a second CDP-diacylglycerol to PG. It requires a divalent metal cation cofactor.

References
PMID 16678169, PMID 21173190, PMID 22409430, PMID 18238778, PMID 16460752, PMID 24549054, PMID 7772607, PMID 14702039, PMID 17974005